GCF_009874095.1 (pascalaldo/bigg_models_data): Anaplerotic Reactions
Organism: an organism or community that the file does not name
3 reactions and 3 genes.
The model file names no subsystems; reactions are grouped by the subsystem or pathway that their identifiers have in BiGG, VMH, KEGG or MetaCyc, so a group may be only a fragment of its pathway.

1. Malic enzyme (NAD), EC 1.1.1.38, 1.1.1.39
   L-Malate + NAD+ → CO2 + NADH + Pyruvate  (cytosol)
   Genes: CLOINNGCF_009874095_19350
   Rhea 12653, 12654; KEGG R00214; MetaNetX MNXR101446

2. Malic enzyme (NADP), EC 1.1.1.40
   L-Malate + NADP+ → CO2 + NADPH + Pyruvate  (cytosol)
   Genes: CLOINNGCF_009874095_19350
   Rhea 18253, 18254; KEGG R00216; MetaNetX MNXR101443

3. Inorganic diphosphatase, EC 3.6.1.1
   H2O + Diphosphate → H+ + 2 Phosphate  (cytosol)
   Genes: CLOINNGCF_009874095_02690 or CLOINNGCF_009874095_03970
   Rhea 24576, 24577; KEGG R00004; MetaNetX MNXR100808

Genes: CLOINNGCF_009874095_19350, CLOINNGCF_009874095_02690, CLOINNGCF_009874095_03970